Xenobiotics metabolism in Streptococcus thermophilus CNRZ1066
Subsystem of AGORA2 Streptococcus thermophilus CNRZ1066, a genome-scale metabolic model of Streptococcus thermophilus CNRZ1066, version 2.01. It holds 22 reactions and 24 genes.

1. alcophosphamide:NAD+ oxidoreductase (APOR)
   Aldophosphamide + proton + Nicotinamide adenine dinucleotide - reduced <-> Alcophosphamide + Nicotinamide adenine dinucleotide  (cytosol)
   Genes: WP_037623252.1 or STR_RS08835 or WP_011225876.1 or STR_RS04380 or STR_RS08850 or STR_RS08830 or WP_011225875.1 or STR_RS04385 or STR_RS04375 or STR_RS08840 or WP_011227149.1

2. 2-carboxybenzaldehyde dehydrogenase (CBZALDDH)
   Water + Nicotinamide adenine dinucleotide + o-Formylbenzoic acid <-> 2 proton + Nicotinamide adenine dinucleotide - reduced + Phthalate  (cytosol)
   Genes: H0506_RS05960 or STR_RS06140

3. cis-3-Chloro-2-propene-1-ol:NAD+ oxidoreductase (CLPOR)
   cis-3-Chloro-2-propene-1-ol + Nicotinamide adenine dinucleotide <-> cis-3-Chloroallyl aldehyde + proton + Nicotinamide adenine dinucleotide - reduced  (cytosol)
   Genes: STR_RS08850 or WP_037623252.1 or STR_RS08835 or WP_011225876.1 or STR_RS04380 or STR_RS08830 or STR_RS04375 or STR_RS08840 or WP_011225875.1 or STR_RS04385 or WP_011227149.1

4. Cyromazine hydrolase (CMZNH)
   Cyclopropylmelamine + Water + proton <-> N-Cyclopropylammeline + Ammonium  (cytosol)
   Genes: STR_RS08150

5. N-Cyclopropylammeline Hydrolase (CPAMLNH)
   N-Cyclopropylammeline + Water + proton <-> N-Cyclopropylammelide + Ammonium  (cytosol)
   Genes: STR_RS08150

6. N-Cyclopropylammelide Hydrolase (CPALDH)
   N-Cyclopropylammelide + Water + proton <-> Cyanuric acid + Cyclopropylamine  (cytosol)
   Genes: STR_RS08150

7. Dichloromethane chloride-lyase (chloride-hydrolysing) (DCMTHCL)
   Dichloromethane + Water <-> 2 Hydrochloric Acid + formaldehyde  (cytosol)
   Genes: H0506_RS06615 or STR_RS06845

8. formaldehyde:NAD+ oxidoreductase (mycothiol-formylating) (FALDOR)
   formaldehyde + Mycothiol + Nicotinamide adenine dinucleotide <-> proton + Nicotinamide adenine dinucleotide - reduced + S-Formylmycothiol  (cytosol)
   Genes: STR_RS06140 or H0506_RS05960

9. 5-deoxy-5-fluorocytidine aminohydrolase (DOFCAH)
   5-Deoxy-5-fluorocytidine + Water + proton <-> 5-Deoxy-5-fluorouridine + Ammonium  (cytosol)
   Genes: STR_RS03140

10. 5-fluorouridine monophosphate:diphosphate phospho-alpha-D-ribosyl-transferase (FUMNPRT)
   5-Fluorouracil + proton + 5-Phospho-alpha-D-ribose 1-diphosphate <-> 5-Fluorouridine monophosphate + Diphosphate  (cytosol)
   Genes: STR_RS00255 or purF

11. Trichloroethanol:NAD+ Oxidoreductase (HMR_7038), EC 1.1.1.1
   Chloral Hydrate + proton + Nicotinamide adenine dinucleotide - reduced -> Trichloroethanol + Water + Nicotinamide adenine dinucleotide  (cytosol)
   Genes: STR_RS08850 or WP_037623252.1 or STR_RS04380 or WP_011225876.1 or STR_RS08835 or STR_RS08830 or STR_RS04375 or STR_RS08840 or STR_RS04385 or WP_011225875.1 or WP_011227149.1

12. 4-Hydroxymethylsalicylaldehyde: NAD+ Oxidoreductase (HMSALDOR)
   2-Hydroxy-4-hydroxymethyl-benzaldehyde + Water + Nicotinamide adenine dinucleotide <-> 4-Hydroxymethylsalicylate + 2 proton + Nicotinamide adenine dinucleotide - reduced  (cytosol)
   Genes: STR_RS06140 or H0506_RS05960

13. 1-Hydroxy-2-naphthaldehyde: NAD+ Oxidoreductase (HNALDOR)
   1-Hydroxy-2-naphthaldehyde + Water + Nicotinamide adenine dinucleotide <-> 1-Hydroxy-2-naphthoate + 2 proton + Nicotinamide adenine dinucleotide - reduced  (cytosol)
   Genes: H0506_RS05960 or STR_RS06140

14. 4-hydroxy-5-phenyltetrahydro-1,3-oxazin-2-one:NAD+ oxidoreductase (HPTHOOR)
   4-Hydroxy-5-phenyltetrahydro-1,3-oxazin-2-one + Nicotinamide adenine dinucleotide <-> 5-Phenyl-1,3-oxazinane-2,4-dione + proton + Nicotinamide adenine dinucleotide - reduced  (cytosol)
   Genes: STR_RS08850 or WP_037623252.1 or STR_RS04380 or WP_011225876.1 or STR_RS08835 or STR_RS08830 or STR_RS04375 or STR_RS08840 or WP_011225875.1 or STR_RS04385 or WP_011227149.1

15. ATP:5-methyldeoxycytidine-5-phosphate phosphotransferase (MDOCPPT)
   ATP + Deoxy-5-methylcytidylate <-> 5-Methyldeoxycytidine diphosphate + ADP  (cytosol)
   Genes: pyrH

16. 3-Methylsalicylaldehyde: NAD+ Oxidoreductase (MSALDOR)
   Water + 2-Hydroxy-3-methylbenzaldehyde + Nicotinamide adenine dinucleotide <-> 3-Methylsalicylate + 2 proton + Nicotinamide adenine dinucleotide - reduced  (cytosol)
   Genes: H0506_RS05960 or STR_RS06140

17. 1-Naphthaldehyde: NAD+ Oxidoreductase (NPTHALDOR)
   1-Naphthaldehyde + Water + Nicotinamide adenine dinucleotide <-> alpha-Naphthoic acid + 2 proton + Nicotinamide adenine dinucleotide - reduced  (cytosol)
   Genes: H0506_RS05960 or STR_RS06140

18. 2-Naphthaldehyde: NAD+ Oxidoreductase (NPTHLTOR)
   2-Naphthaldehyde + Water + Nicotinamide adenine dinucleotide <-> beta-Naphthoic acid + 2 proton + Nicotinamide adenine dinucleotide - reduced  (cytosol)
   Genes: STR_RS06140 or H0506_RS05960

19. 2-phenyl-1,3-propanediol monocarbamate:NAD+ oxidoreductase (PPDMCOR)
   2-Phenyl-1,3-propanediol monocarbamate + Nicotinamide adenine dinucleotide <-> 3-Carbamoyl-2-phenylpropionaldehyde + proton + Nicotinamide adenine dinucleotide - reduced  (cytosol)
   Genes: WP_037623252.1 or WP_011225876.1 or STR_RS04380 or STR_RS08835 or STR_RS08850 or STR_RS08830 or STR_RS04385 or WP_011225875.1 or STR_RS04375 or STR_RS08840 or WP_011227149.1

20. trans-3-Chloro-2-propene-1-ol:NAD+ oxidoreductase (TCLPOR)
   Nicotinamide adenine dinucleotide + trans-3-Chloro-2-propene-1-ol <-> proton + Nicotinamide adenine dinucleotide - reduced + trans-3-Chloroallyl aldehyde  (cytosol)
   Genes: STR_RS04375 or STR_RS08840 or STR_RS04385 or WP_011225875.1 or WP_011227149.1 or STR_RS08850 or WP_037623252.1 or STR_RS08835 or WP_011225876.1 or STR_RS04380 or STR_RS08830

21. 6-thioinosine 5-monophosphate:NAD+ oxidoreductase (TIMNPOR)
   6-Thioinosine 5-monophosphate + Water + Nicotinamide adenine dinucleotide <-> 6-Thioxanthine 5-monophosphate + proton + Nicotinamide adenine dinucleotide - reduced  (cytosol)
   Genes: WP_011227627.1

22. ATP:viomycin O-phosphotransferase (VMCNPT)
   ATP + Viomycin <-> ADP + proton + O-Phosphoviomycin  (cytosol)
   Genes: STR_RS03175 or WP_011226683.1 or H0506_RS07045